Generated from BioCyc Pathway/Genome Database (eriwitt/HelpColForPTools): oleate biosynthesis IV (anaerobic)
Organism: an organism or community that the file does not name
13 reactions and 6 genes.

1. RXN-16614, EC 5.3.3.14
   a (2E)-dodec-2-enoyl-[acp] => a (3Z)-dodec-3-enoyl-[acp]  (CCO-CYTOSOL)
   Genes: Swol_1847

2. RXN-16615, EC 2.3.1.41, 2.3.1.179
   a (3Z)-dodec-3-enoyl-[acp] + a malonyl-[acp] + H+ => a (5Z)-3-oxo-tetradec-5-enoyl-[acp] + a soluble [acyl-carrier protein] + CO2  (CCO-CYTOSOL)
   Genes: (Swol_1848) or (Swol_1853)

3. RXN-16616, EC 1.1.1.100
   a (5Z)-3-oxo-tetradec-5-enoyl-[acp] + NADPH + H+ => a (3R,5Z)-3-hydroxy-tetradec-5-enoyl-[acp] + NADP+  (CCO-CYTOSOL)
   Genes: (Swol_1850) or (Swol_1910)

4. RXN-16619, EC 4.2.1.59
   a (3R,5Z)-3-hydroxy-tetradec-5-enoyl-[acp] => a (2E,5Z)-tetradeca-2,5-dienoyl-[acp] + H2O  (CCO-CYTOSOL)
   Genes: Swol_1847

5. RXN-16620, EC 1.3.1.9
   a (2E,5Z)-tetradeca-2,5-dienoyl-[acp] + NADH + H+ => a (5Z)-tetradec-5-enoyl-[acp] + NAD+  (CCO-CYTOSOL)
   Genes: Swol_1852

6. RXN-16621, EC 2.3.1.41, 2.3.1.179
   a (5Z)-tetradec-5-enoyl-[acp] + a malonyl-[acp] + H+ => a (7Z)-3-oxo-hexadec-7-enoyl-[acp] + a soluble [acyl-carrier protein] + CO2  (CCO-CYTOSOL)
   Genes: (Swol_1848) or (Swol_1853)

7. RXN-16622, EC 1.1.1.100
   a (7Z)-3-oxo-hexadec-7-enoyl-[acp] + NADPH + H+ => a (3R,7Z)-3-hydroxy-hexadec-7-enoyl-[acp] + NADP+  (CCO-CYTOSOL)
   Genes: (Swol_1850) or (Swol_1910)

8. RXN-16623, EC 4.2.1.59
   a (3R,7Z)-3-hydroxy-hexadec-7-enoyl-[acp] => a (2E,7Z)-hexadeca-2,7-dienoyl-[acp] + H2O  (CCO-CYTOSOL)
   Genes: Swol_1847

9. RXN-16624, EC 1.3.1.9
   a (2E,7Z)-hexadeca-2,7-dienoyl-[acp] + NADH + H+ => a (7Z)-hexadec-7-enoyl-[acp] + NAD+  (CCO-CYTOSOL)
   Genes: Swol_1852

10. RXN-16625, EC 2.3.1.41, 2.3.1.179
   a (7Z)-hexadec-7-enoyl-[acp] + a malonyl-[acp] + H+ => a (9Z)-3-oxo-octadec-9-enoyl-[acp] + a soluble [acyl-carrier protein] + CO2  (CCO-CYTOSOL)
   Genes: (Swol_1848) or (Swol_1853)

11. RXN-16626, EC 1.1.1.100
   a (9Z)-3-oxo-octadec-9-enoyl-[acp] + NADPH + H+ => a (3R,9Z)-3-hydroxy-octadec-9-enoyl-[acp] + NADP+  (CCO-CYTOSOL)
   Genes: (Swol_1850) or (Swol_1910)

12. RXN-16627, EC 4.2.1.59
   a (3R,9Z)-3-hydroxy-octadec-9-enoyl-[acp] => a (2E,9Z)-octadeca-2,9-dienoyl-[acp] + H2O  (CCO-CYTOSOL)
   Genes: Swol_1847

13. RXN-16628, EC 1.3.1.9
   a (2E,9Z)-octadeca-2,9-dienoyl-[acp] + NADH + H+ => an oleoyl-[acp] + NAD+  (CCO-CYTOSOL)
   Genes: Swol_1852

Genes: Swol_1848, Swol_1853, Swol_1850, Swol_1910, Swol_1847, Swol_1852